One subsystem of AGORA2 Enterococcus faecalis 7330257 1, a genome-scale metabolic model of Enterococcus faecalis 7330257 1, version 2.01: 12 reactions and 16 genes.

- N-acetyl-D-glucosamine + ATP → N-acetyl-D-glucosamine 6-phosphate(2-) + ADP + H+ in the cytosol. N-Acetylglucosamine Kinase (EC 2.7.1.59), no gene assigned.
- N-acetyl-D-glucosamine 6-phosphate(2-) + H2O → Acetate + D-Glucosamine 6-phosphate in the cytosol. N-Acetylglucosamine-6-Phosphate Deacetylase (EC 3.5.1.25), encoded by Q9W_RS15395 or Q9W_RS04710.
- D-Glucosamine 6-phosphate + H2O → D-Fructose 6-phosphate + Ammonium in the cytosol. Glucosamine-6-Phosphate Deaminase (EC 3.5.99.6), encoded by Q9W_RS13680 or Q9W_RS13755.
- D-Fructose 6-phosphate + L-glutamine → D-Glucosamine 6-phosphate + L-glutamate in the cytosol. Glutamine-Fructose-6-Phosphate Transaminase (EC 2.6.1.16), encoded by 1151201.3.920.peg.
- N-acetyl-D-mannosamine 6-phosphate(2-) ⇌ N-acetyl-D-glucosamine 6-phosphate(2-) in the cytosol. N-acetylmannosamine 6-phosphate epimerase (EC 5.1.3.9), encoded by Q9W_RS13290.
- N-Acetyl-D-glucosamine 1-phosphate + H+ + UTP → Diphosphate + UDP-N-acetyl-alpha-D-glucosamine(2-) in the cytosol. UDP-N-Acetylglucosamine Diphosphorylase (EC 2.7.7.23), encoded by 1151201.3.2656_5_4.peg.
- UDP-N-acetyl-alpha-D-glucosamine(2-) ⇌ UDP-N-acetyl-D-mannosamine in the cytosol. UDP-N-acetylglucosamine 2-epimerase (EC 5.1.3.14), encoded by Q9W_RS14565.
- UDP-N-acetyl-D-mannosamine + Undecaprenyl diphospho N-acetyl-glucosamine ⇌ N-Acetyl-beta-D-mannosaminyl-1,4-N-acetyl-D- glucosaminyldiphosphoundecaprenol + H+ + UDP in the cytosol. beta-1,4-N-acetylmannosaminyltransferase (EC 2.4.1.187), encoded by Q9W_RS04005.
- H2O + UDP-N-acetyl-alpha-D-glucosamine(2-) ⇌ N-acetyl-D-mannosamine + H+ + UDP in the cytosol. UDP-N-acetyl-D-glucosamine 2-epimerase (Hydrolysis) (EC 3.2.1.183, 5.1.3.14, 5.1.3.7), encoded by Q9W_RS14565.
- UDP-N-acetyl-alpha-D-glucosamine(2-) ⇌ UDP-N-acetyl-D-galactosamine(2-) in the cytosol. UDP-N-Acetylglucosamine 4-Epimerase (EC 5.1.3.7), encoded by Q9W_RS12760 or Q9W_RS03500 or Q9W_RS08190 or Q9W_RS10465.
- Phosphoenolpyruvate + UDP-N-acetyl-alpha-D-glucosamine(2-) ⇌ phosphate + UDP-N-acetyl-3-O-(1-carboxyvinyl)-D-glucosamine in the cytosol. UDP-N-acetylglucosamine 1-carboxyvinyltransferase (EC 2.5.1.7), encoded by Q9W_RS03985 or Q9W_RS09645.
- UDP-D-galactose(2-) → UDP-D-galacto-1,4-furanose in the cytosol. UDPgalactopyranose mutase (EC 5.4.99.9), encoded by Q9W_RS09250.

Subsystem: Aminosugar metabolism